One subsystem of SRR22360822_bin.19 (ParkinsonLab/Chicken_microbiome), a genome-scale metabolic model of an organism or community that the file does not name: 4 reactions and 3 genes.

1. GMP:diphosphate 5-phospho-alpha-D-ribosyltransferase, EC 2.4.2.22
   PRPP + Guanine -> H+ + PPi + GMP  (cytosol)
   Genes: k141_157051_1319_789 or k141_67004_2546_3115
   KEGG R01229; MetaNetX MNXR100409

2. Adenosine ribohydrolase, EC 3.2.2.1
   H2O + Adenosine -> Adenine + D-Ribose  (cytosol)
   Genes: k141_19643_6212_5316
   KEGG R01245; MetaNetX MNXR95459

3. AMP:diphosphate phospho-D-ribosyltransferase, EC 2.4.2.8
   PRPP + Adenine -> H+ + AMP + PPi  (cytosol)
   Genes: k141_157051_1319_789
   KEGG R00190; MetaNetX MNXR95482

4. Adenosine ribohydrolase, EC 3.2.2.1
   H2O + Adenosine <-> Adenine + beta-D-Ribofuranose  (cytosol)
   Genes: k141_19643_6212_5316

Genes: k141_157051_1319_789, k141_67004_2546_3115, k141_19643_6212_5316

Subsystem: adenine and adenosine salvage II